model_Cauris2020 (icakin/Candidas): Phenylalanine, tyrosine and tryptophan biosynthesis
Organism: an organism or community that the file does not name
23 reactions and 21 genes.

- C00493_Shikimate + C00006_NADP+ ⇌ C00005_NADPH + C00080_H+ + C02637_3-Dehydroshikimate in the cytoplasmic. Shikimate + NADP+ <=> 3-Dehydroshikimate + NADPH + H+ (EC 1.1.1.25, 1.1.1.282), encoded by CJI97_002234. KEGG R02413.
- C00036_Oxaloacetate + C00826_L-Arogenate ⇌ C00049_L-Aspartate + C00254_Prephenate in the cytoplasmic. Oxaloacetate + L-Arogenate <=> L-Aspartate + Prephenate (EC 2.6.1.57, 2.6.1.78), encoded by CJI97_003294. KEGG R01731.
- C00254_Prephenate + C00006_NADP+ → C00005_NADPH + C01179_3-(4-Hydroxyphenyl)pyruvate + C00080_H+ + C00011 in the cytoplasmic. Prephenate + NADP+ => 3-(4-Hydroxyphenyl)pyruvate + CO2 + NADPH + H+ (EC 1.3.1.13), encoded by CJI97_001216. KEGG R01730.
- C00082_L-Tyrosine + C00026_2-Oxoglutarate ⇌ C01179_3-(4-Hydroxyphenyl)pyruvate + C00025_L-Glutamate in the cytoplasmic. L-Tyrosine + 2-Oxoglutarate <=> 3-(4-Hydroxyphenyl)pyruvate + L-Glutamate (EC 2.6.1.57, 2.6.1.5, 2.6.1.1, 2.6.1.9), encoded by CJI97_002021 or CJI97_003294 or CJI97_003604 or CJI97_000460 or CJI97_002735 or CJI97_000767. KEGG R00734.
- C00026_2-Oxoglutarate + C00079_L-Phenylalanine ⇌ C00166_Phenylpyruvate + C00025_L-Glutamate in the cytoplasmic. L-Phenylalanine + 2-Oxoglutarate <=> Phenylpyruvate + L-Glutamate (EC 2.6.1.57, 2.6.1.5, 2.6.1.1, 2.6.1.9), encoded by CJI97_003294 or CJI97_003604 or CJI97_002021 or CJI97_002735 or CJI97_000460 or CJI97_000767. KEGG R00694.
- C00254_Prephenate → C00166_Phenylpyruvate + C00001 + C00011 in the cytoplasmic. Prephenate => Phenylpyruvate + H2O + CO2 (EC 4.2.1.91, 4.2.1.51), encoded by CJI97_001913. KEGG R01373.
- C00074_Phosphoenolpyruvate + C00279_D-Erythrose 4-phosphate + C00001 → C04691_2-Dehydro-3-deoxy-D-arabino-heptonate 7-phosphate + C00009_Orthophosphate in the cytoplasmic. Phosphoenolpyruvate + D-Erythrose 4-phosphate + H2O => 2-Dehydro-3-deoxy-D-arabino-heptonate 7-phosphate + Orthophosphate (EC 2.5.1.54), encoded by CJI97_003954 or CJI97_001597. KEGG R01826.
- C00074_Phosphoenolpyruvate + C03175_Shikimate 3-phosphate ⇌ C00009_Orthophosphate + C01269_5-O-(1-Carboxyvinyl)-3-phosphoshikimate in the cytoplasmic. Phosphoenolpyruvate + Shikimate 3-phosphate <=> Orthophosphate + 5-O-(1-Carboxyvinyl)-3-phosphoshikimate (EC 2.5.1.19), encoded by CJI97_002234. KEGG R03460.
- C01269_5-O-(1-Carboxyvinyl)-3-phosphoshikimate → C00251_Chorismate + C00009_Orthophosphate in the cytoplasmic. 5-O-(1-Carboxyvinyl)-3-phosphoshikimate => Chorismate + Orthophosphate (EC 4.2.3.5), encoded by CJI97_000465. KEGG R01714.
- C00251_Chorismate + C00064_L-Glutamine → C00108_Anthranilate + C00022_Pyruvate + C00025_L-Glutamate in the cytoplasmic. Chorismate + L-Glutamine => Anthranilate + Pyruvate + L-Glutamate (EC 4.1.3.27), encoded by CJI97_003979 or CJI97_000379. KEGG R00986.
- C00108_Anthranilate + C00119_5-Phospho-alpha-D-ribose 1-diphosphate → C04302_N-(5-Phospho-D-ribosyl)anthranilate + C00013_Diphosphate in the cytoplasmic. N-(5-Phospho-D-ribosyl)anthranilate + Diphosphate => Anthranilate + 5-Phospho-alpha-D-ribose 1-diphosphate (EC 2.4.2.18), encoded by CJI97_003855. KEGG R01073.
- C04302_N-(5-Phospho-D-ribosyl)anthranilate ⇌ C01302_1-(2-Carboxyphenylamino)-1-deoxy-D-ribulose 5-phosphate in the cytoplasmic. N-(5-Phospho-D-ribosyl)anthranilate <=> 1-(2-Carboxyphenylamino)-1-deoxy-D-ribulose 5-phosphate (EC 5.3.1.24), encoded by CJI97_001334. KEGG R03509.
- C01302_1-(2-Carboxyphenylamino)-1-deoxy-D-ribulose 5-phosphate → C03506_Indoleglycerol phosphate + C00001 + C00011 in the cytoplasmic. 1-(2-Carboxyphenylamino)-1-deoxy-D-ribulose 5-phosphate => H2O + CO2 + Indoleglycerol phosphate (EC 1.1.1.50), encoded by CJI97_003979. KEGG R03508.
- C00065_L-Serine + C03506_Indoleglycerol phosphate → C00078_L-Tryptophan + C00118_D-Glyceraldehyde 3-phosphate + C00001 in the cytoplasmic. L-Serine + Indoleglycerol phosphate => L-Tryptophan + D-Glyceraldehyde 3-phosphate + H2O (EC 4.2.1.20), encoded by CJI97_003424 or CJI97_003425. KEGG R02722.
- C03506_Indoleglycerol phosphate ⇌ C00463_Indole + C00118_D-Glyceraldehyde 3-phosphate in the cytoplasmic. Indoleglycerol phosphate <=> Indole + D-Glyceraldehyde 3-phosphate (EC 4.1.2.8, 4.2.1.20), encoded by CJI97_003425 or CJI97_003424. KEGG R02340.
- C00065_L-Serine + C00463_Indole → C00078_L-Tryptophan + C00001 in the cytoplasmic. L-Serine + Indole => L-Tryptophan + H2O (EC 4.2.1.122, 4.2.1.20), encoded by CJI97_003425 or CJI97_003424. KEGG R00674.
- C00014_Ammonia + C00251_Chorismate → C00108_Anthranilate + C00022_Pyruvate + C00001 in the cytoplasmic. Chorismate + Ammonia => Anthranilate + Pyruvate + H2O (EC 4.1.3.27), encoded by CJI97_000379 or CJI97_003979. KEGG R00985.
- C00251_Chorismate → C00254_Prephenate in the cytoplasmic. Chorismate => Prephenate (EC 5.4.99.5), encoded by CJI97_003913. KEGG R01715.
- C04691_2-Dehydro-3-deoxy-D-arabino-heptonate 7-phosphate → C00944_3-Dehydroquinate + C00009_Orthophosphate in the cytoplasmic. 2-Dehydro-3-deoxy-D-arabino-heptonate 7-phosphate => 3-Dehydroquinate + Orthophosphate (EC 4.2.3.4), encoded by CJI97_002234. KEGG R03083.
- C00944_3-Dehydroquinate → C02637_3-Dehydroshikimate + C00001 in the cytoplasmic. 3-Dehydroquinate => 3-Dehydroshikimate + H2O (EC 4.2.1.10), encoded by CJI97_002838 or CJI97_002234. KEGG R03084.
- C00002_ATP + C00493_Shikimate → C00008_ADP + C03175_Shikimate 3-phosphate in the cytoplasmic. ATP + Shikimate => ADP + Shikimate 3-phosphate (EC 2.7.1.71), encoded by CJI97_002234. KEGG R02412.
- C00826_L-Arogenate → C00079_L-Phenylalanine + C00001 + C00011 in the cytoplasmic. L-Arogenate => L-Phenylalanine + H2O + CO2 (EC 4.2.1.91, 4.2.1.51), encoded by CJI97_001913. KEGG R00691.
- C00003_NAD+ + C00296_Quinate → C00944_3-Dehydroquinate + C00004_NADH + C00080_H+ in the cytoplasmic. Quinate + NAD+ => 3-Dehydroquinate + NADH + H+ (EC 1.1.1.24, 1.1.1.282), encoded by CJI97_002595. KEGG R01872.